1155096.3 (emmamglass/PATHGENN): Nicotinate and nicotinamide metabolism
Organism: Borrelia crocidurae str. Achema
6 reactions and 6 genes.
The model file names no subsystems; reactions are grouped by the subsystem or pathway that their identifiers have in BiGG, VMH, KEGG or MetaCyc, so a group may be only a fragment of its pathway.
Identifiers like bcw:Q7M_322 are KEGG genes, often of other species, which seem to stand in for this genome's matching genes.

1. Rxnbwi-19.X (rxn38696_c), EC 2.7.1.23
   ATP + NAD <-> NADP + ADP + H+  (cytosol)
   Genes: bcw:Q7M_322

2. Atp:Nicotinamide-Nucleotide Adenylyltransferase, Nucleus (rxn35311_c), EC 2.7.7.1, 2.7.7.18
   Nicotinamide ribonucleotide + ATP <-> NAD + PPi  (cytosol)
   Genes: bcw:Q7M_794

3. Atp:Nicotinamide-Nucleotide Adenylyltransferase, Nucleus (rxn35310_c), EC 2.7.7.1, 2.7.7.18
   Nicotinate ribonucleotide + ATP -> Deamido-NAD + PPi  (cytosol)
   Genes: bcw:Q7M_794

4. Nad(+) Synthase (Glutamine-Hydrolysing) (rxn33083_c), EC 6.3.5.1
   H2O + ATP + L-Glutamine + Deamido-NAD -> NAD + PPi + AMP + L-Glutamate + 2 H+  (cytosol)
   Genes: bcw:Q7M_528

5. Nicotinate Phosphoribosyltransferase (rxn31946_c), EC 2.4.2.11
   PPi + Nicotinate ribonucleotide <-> PRPP + Niacin  (cytosol)
   Genes: bcw:Q7M_644 or aaxa:NCTC10138_01451

6. Nicotinamidase (rxn38280_c), EC 3.5.1.19, 3.5.1.4
   Nicotinamide + H2O <-> NH3 + Niacin  (cytosol)
   Genes: bcw:Q7M_1143